Acarbose and validamycin biosynthesis - Erwinia amylovora CFBP1430
KEGG pathway eam00525
Organism: Erwinia amylovora CFBP1430 (Prokaryotes > Bacteria > Enterobacteria > Erwinia)
Derived from the reference map by orthology, which does not show that the pathway is active here.
Class: Metabolism > Biosynthesis of other secondary metabolites

Reactions:
* D-Glucose 1-phosphate => dTDP-glucose. dTTP + D-Glucose 1-phosphate <=> Diphosphate + dTDP-glucose (R02328, EC 2.7.7.24). Catalysed by glucose-1-phosphate thymidylyltransferase: rmlA (EAMY_0176), rfbA3 (EAMY_2238).
* dTDP-glucose => dTDP-4-oxo-6-deoxy-D-glucose. dTDP-glucose <=> dTDP-4-oxo-6-deoxy-D-glucose + H2O (R06513, EC 4.2.1.46). Catalysed by dTDP-glucose 4,6-dehydratase: rmlB (EAMY_0175), rfbB3 (EAMY_2239).

Compounds on the reference map, across all species:
D-Glucose 1-phosphate; dTDP-glucose; dTDP-4-amino-4,6-dideoxy-D-glucose; Acarbose; dTDP-4-oxo-6-deoxy-D-glucose; Validamycin A; 2-epi-5-epi-Valiolone; 2-epi-5-epi-Valiolone 7-phosphate; 5-epi-Valiolone 7-phosphate; 5-epi-Valiolone; 2-Keto-5-epi-valiolone; Valienone; Valienone 7-phosphate; Salbostatin; Cetoniacytone A; Validoxylamine A; alpha-D-Sedoheptulopyranose 7-phosphate; Acarbose 7IV-phosphate; 5-epi-Valiolol 7-phosphate; 1-epi-Valienol 7-phosphate; 1,7-Diphospho-1-epi-valienol; NDP-1-epi-valienol 7-phosphate; dTDP-acarviose-7-phosphate; 1-epi-Valienol 1-phosphate; NDP-1-epi-valienol; Salbostatin 6'-phosphate; Validamine 7-phosphate; Validone 7-phosphate; Validoxylamine A 7'-phosphate; 2-Amino-5-epi-valiolone; 2-Aminovalienone; Cetoniacytone B; Validamycin B; Valienol 1-phosphate; GDP-valienol; Valienol 7-phosphate

Related pathways:
* Pentose phosphate pathway; Amino sugar and nucleotide sugar metabolism
